Lactobacillus salivarius strain CCuG47171 (Tjmoutinho/Lactobacillus): Fatty acid biosynthesis
Organism: Ligilactobacillus salivarius
18 reactions and 5 genes.
The model file names no subsystems; reactions are grouped by the subsystem or pathway that their identifiers have in BiGG, VMH, KEGG or MetaCyc, so a group may be only a fragment of its pathway.

1. Dodecanoyl-[acyl-carrier protein]:malonyl-CoA C-acyltransferase(decarboxylating, oxoacyl- and enoyl-reducing) (rxn05324_c), EC 1.3.1.9, 2.3.1.86
   NADH + 2 H+ + (2E)-Dodecenoyl-[acp] -> NAD + Dodecanoyl-ACP  (cytosol)
   Genes: 1624__SBML_DOT=SBML_DOT__peg_._1674

2. dodecanoyl-[acyl-carrier-protein]:malonyl-[acyl-carrier-protein] C-acyltransferase (decarboxylating) (rxn05345_c), EC 2.3.1.179, 2.3.1.180, 2.3.1.41
   Dodecanoyl-ACP + Malonyl-acyl-carrierprotein- -> CO2 + 3-oxotetradecanoyl-acp + ACP  (cytosol)
   Genes: (1624__SBML_DOT=SBML_DOT__peg_._1664 or 1624__SBML_DOT=SBML_DOT__peg_._357) and 1624__SBML_DOT=SBML_DOT__peg_._1668

3. [Acyl-carrier-protein] acetyltransferase (rxn05458_c)
   CoA + H+ + hexadecanoyl-acp <-> Palmitoyl-CoA + ACP  (cytosol)
   Genes: 1624__SBML_DOT=SBML_DOT__peg_._1666

4. Malonyl-CoA:[acyl-carrier-protein] S-malonyltransferase (rxn05465_c), EC 2.3.1.39, 2.3.1.85, 2.3.1.86
   H+ + Malonyl-CoA + ACP <-> CoA + Malonyl-acyl-carrierprotein-  (cytosol)
   Genes: 1624__SBML_DOT=SBML_DOT__peg_._1666

5. butyryl-[acyl-carrier protein]:malonyl-[acyl-carrier-protein] C-acyltransferase (decarboxylating) (rxn05346_c), EC 2.3.1.179, 2.3.1.180, 2.3.1.41
   Butyryl-ACP + Malonyl-acyl-carrierprotein- -> CO2 + 3-Oxohexanoyl-[acp] + ACP  (cytosol)
   Genes: (1624__SBML_DOT=SBML_DOT__peg_._1664 or 1624__SBML_DOT=SBML_DOT__peg_._357) and 1624__SBML_DOT=SBML_DOT__peg_._1668

6. acetyl-CoA:[acyl-carrier-protein] S-acetyltransferase (rxn05349_c), EC 2.3.1.179, 2.3.1.180, 2.3.1.38
   Acetyl-CoA + ACP <-> CoA + Acetyl-ACP  (cytosol)
   Genes: (1624__SBML_DOT=SBML_DOT__peg_._1664 or 1624__SBML_DOT=SBML_DOT__peg_._357) and 1624__SBML_DOT=SBML_DOT__peg_._1668

7. Acyl-[acyl-carrier-protein]:malonyl-[acyl-carrier-protein] C-acyltransferase (decarboxylating) (rxn05347_c), EC 2.3.1.179, 2.3.1.180, 2.3.1.41
   Malonyl-acyl-carrierprotein- + Acetyl-ACP -> CO2 + Acetoacetyl-ACP + ACP  (cytosol)
   Genes: (1624__SBML_DOT=SBML_DOT__peg_._1664 or 1624__SBML_DOT=SBML_DOT__peg_._357) and 1624__SBML_DOT=SBML_DOT__peg_._1668

8. hexanoyl-[acyl-carrier protein]:malonyl-[acyl-carrier-protein] C-acyltransferase (decarboxylating) (rxn05350_c), EC 2.3.1.179, 2.3.1.180, 2.3.1.41
   H+ + Hexanoyl-ACP + Malonyl-acyl-carrierprotein- -> CO2 + 3-oxooctanoyl-acp + ACP  (cytosol)
   Genes: (1624__SBML_DOT=SBML_DOT__peg_._1664 or 1624__SBML_DOT=SBML_DOT__peg_._357) and 1624__SBML_DOT=SBML_DOT__peg_._1668

9. Decanoyl-[acyl-carrier protein]:malonyl-[acyl-carrier-protein] C-acyltransferase (decarboxylating) (rxn05348_c), EC 2.3.1.179, 2.3.1.180, 2.3.1.41
   Decanoyl-ACP + Malonyl-acyl-carrierprotein- -> CO2 + 3-oxododecanoyl-acp + ACP  (cytosol)
   Genes: (1624__SBML_DOT=SBML_DOT__peg_._1664 or 1624__SBML_DOT=SBML_DOT__peg_._357) and 1624__SBML_DOT=SBML_DOT__peg_._1668

10. Tetradecanoyl-[acyl-carrier protein]:malonyl-[acyl-carrier-protein] C-acyltransferase (decarboxylating) (rxn05344_c), EC 2.3.1.179, 2.3.1.180, 2.3.1.41
   Myristoyl-ACP + Malonyl-acyl-carrierprotein- -> CO2 + 3-oxohexadecanoyl-acp + ACP  (cytosol)
   Genes: (1624__SBML_DOT=SBML_DOT__peg_._1664 or 1624__SBML_DOT=SBML_DOT__peg_._357) and 1624__SBML_DOT=SBML_DOT__peg_._1668

11. Octanoyl-[acyl-carrier protein]:malonyl-[acyl-carrier-protein] C-acyltransferase (decarboxylating) (rxn05343_c), EC 2.3.1.179, 2.3.1.180, 2.3.1.41
   Octanoyl-ACP + Malonyl-acyl-carrierprotein- -> CO2 + 3-oxodecanoyl-acp + ACP  (cytosol)
   Genes: (1624__SBML_DOT=SBML_DOT__peg_._1664 or 1624__SBML_DOT=SBML_DOT__peg_._357) and 1624__SBML_DOT=SBML_DOT__peg_._1668

12. Decanoyl-[acyl-carrier protein]:malonyl-CoA C-acyltransferase(decarboxylating, oxoacyl- and enoyl-reducing) (rxn05327_c), EC 1.3.1.9, 2.3.1.86
   NADH + 2 H+ + (2E)-Decenoyl-[acp] -> NAD + Decanoyl-ACP  (cytosol)
   Genes: 1624__SBML_DOT=SBML_DOT__peg_._1674

13. Butyryl-[acyl-carrier protein]:malonyl-CoA C-acyltransferase(decarboxylating, oxoacyl- and enoyl-reducing) (rxn05322_c), EC 1.3.1.9, 2.3.1.86
   NADH + 2 H+ + But-2-enoyl-[acyl-carrier protein] -> NAD + Butyryl-ACP  (cytosol)
   Genes: 1624__SBML_DOT=SBML_DOT__peg_._1674

14. rxn07579 (rxn07579_c), EC 1.3.1.-, 1.3.1.9
   NADH + H+ + (2E)-Octadecenoyl-[acp] <-> NAD + Stearoyl-[acyl-carrier protein]  (cytosol)
   Genes: 1624__SBML_DOT=SBML_DOT__peg_._1674

15. Octanoyl-[acyl-carrier protein]:malonyl-CoA C-acyltransferase(decarboxylating, oxoacyl- and enoyl-reducing) (rxn05325_c), EC 1.3.1.9, 2.3.1.86
   NADH + H+ + (2E)-Octenoyl-[acp] -> NAD + Octanoyl-ACP  (cytosol)
   Genes: 1624__SBML_DOT=SBML_DOT__peg_._1674

16. Hexadecanoyl-[acyl-carrier protein]:malonyl-CoA C-acyltransferase(decarboxylating, oxoacyl- and enoyl-reducing) (rxn05328_c), EC 1.3.1.9, 2.3.1.86
   NADH + H+ + (2E)-Hexadecenoyl-[acp] -> NAD + hexadecanoyl-acp  (cytosol)
   Genes: 1624__SBML_DOT=SBML_DOT__peg_._1674

17. Tetradecanoyl-[acyl-carrier protein]:malonyl-CoA C-acyltransferase(decarboxylating, oxoacyl- and enoyl-reducing) (rxn05323_c), EC 1.3.1.9, 2.3.1.86
   NADH + 2 H+ + (2E)-Tetradecenoyl-[acp] -> NAD + Myristoyl-ACP  (cytosol)
   Genes: 1624__SBML_DOT=SBML_DOT__peg_._1674

18. Hexanoyl-[acyl-carrier protein]:malonyl-CoA C-acyltransferase(decarboxylating, oxoacyl- and enoyl-reducing) (rxn05326_c), EC 1.3.1.9, 2.3.1.86
   NADH + H+ + (2E)-Hexenoyl-[acp] -> NAD + Hexanoyl-ACP  (cytosol)
   Genes: 1624__SBML_DOT=SBML_DOT__peg_._1674

Genes: 1624__SBML_DOT=SBML_DOT__peg_._1664, 1624__SBML_DOT=SBML_DOT__peg_._357, 1624__SBML_DOT=SBML_DOT__peg_._1668, 1624__SBML_DOT=SBML_DOT__peg_._1674, 1624__SBML_DOT=SBML_DOT__peg_._1666